Aminosugar metabolism in Escherichia coli PA11
Subsystem of AGORA2 Escherichia coli PA11, a genome-scale metabolic model of Escherichia coli PA11, version 2.01. It holds 13 reactions and 13 genes.

reaction | equation | compartment | EC | gene rule | PMID
ACNML: N-Acetylneuraminate lyase | N-acetylneuraminate → N-acetyl-D-mannosamine + Pyruvate | cytosol | 4.1.3.3 | BB94_RS05800 | -
AMANK: N-Acetyl-D-Mannosamine Kinase | N-acetyl-D-mannosamine + ATP → N-acetyl-D-mannosamine 6-phosphate(2-) + ADP + H+ | cytosol | 2.7.1.60 | BB94_RS05815 | -
AMANAPEr: N-acetylmannosamine 6-phosphate epimerase | N-acetyl-D-mannosamine 6-phosphate(2-) ⇌ N-acetyl-D-glucosamine 6-phosphate(2-) | cytosol | 5.1.3.9 | BB94_RS05810 | -
AGDC: N-Acetylglucosamine-6-Phosphate Deacetylase | N-acetyl-D-glucosamine 6-phosphate(2-) + H2O → Acetate + D-Glucosamine 6-phosphate | cytosol | 3.5.1.25 | BB94_RS19505 | -
G6PDA: Glucosamine-6-Phosphate Deaminase | D-Glucosamine 6-phosphate + H2O → D-Fructose 6-phosphate + Ammonium | cytosol | 3.5.99.6 | BB94_RS19500 | -
GF6PTA: Glutamine-Fructose-6-Phosphate Transaminase | D-Fructose 6-phosphate + L-glutamine → D-Glucosamine 6-phosphate + L-glutamate | cytosol | 2.6.1.16 | 1051349.3.4515.peg | -
UAG2EMA: UDP-N-acetyl-D-glucosamine 2-epimerase (Hydrolysis) | H2O + UDP-N-acetyl-alpha-D-glucosamine(2-) ⇌ N-acetyl-D-mannosamine + H+ + UDP | cytosol | 3.2.1.183, 5.1.3.14, 5.1.3.7 | BB94_RS02855 | -
UAGDP: UDP-N-Acetylglucosamine Diphosphorylase | N-Acetyl-D-glucosamine 1-phosphate + H+ + UTP → Diphosphate + UDP-N-acetyl-alpha-D-glucosamine(2-) | cytosol | 2.7.7.23 | 1051349.3.4516_5_4.peg | -
UAG2E: UDP-N-acetylglucosamine 2-epimerase | UDP-N-acetyl-alpha-D-glucosamine(2-) ⇌ UDP-N-acetyl-D-mannosamine | cytosol | 5.1.3.14 | BB94_RS02855 | -
UACMAMO: UDP-N-acetyl-D-mannosamine oxidoreductase | H2O + 2 NAD+ + UDP-N-acetyl-D-mannosamine → 3 H+ + 2 NADH + UDP-N-acetyl-D-mannosaminouronate | cytosol | 1.1.1.336 | BB94_RS02850 | -
UAG4E: UDP-N-Acetylglucosamine 4-Epimerase | UDP-N-acetyl-alpha-D-glucosamine(2-) ⇌ UDP-N-acetyl-D-galactosamine(2-) | cytosol | 5.1.3.7 | BB94_RS19115 or (BB94_RS19115 or BB94_RS11570) | -
UAGAAT: UDP-N-acetylglucosamine acyltransferase | (R)-3-Hydroxytetradecanoyl-[acyl-carrier protein] + UDP-N-acetyl-alpha-D-glucosamine(2-) ⇌ acyl carrier protein + UDP-3-O-(3-hydroxytetradecanoyl)-N-acetylglucosamine | cytosol | 2.3.1.129 | BB94_RS21945 | -
UAGCVT_r: UDP-N-acetylglucosamine 1-carboxyvinyltransferase (EC 2.5.1.7) | Phosphoenolpyruvate + UDP-N-acetyl-alpha-D-glucosamine(2-) ⇌ phosphate + UDP-N-acetyl-3-O-(1-carboxyvinyl)-D-glucosamine | cytosol | 2.5.1.7 | BB94_RS05945 | -